One subsystem of KBase model GCF_001636015.1, a genome-scale metabolic model of Moraxella ovis: 3 reactions and 3 genes.
The model file names no subsystems; reactions are grouped by the subsystem or pathway that their identifiers have in BiGG, VMH, KEGG or MetaCyc, so a group may be only a fragment of its pathway.

1. UDP-N-acetylmuramate:L-alanine ligase (ADP-forming), EC 6.3.2.8
   ATP + L-Alanine + UDP-MurNAc -> ADP + Phosphate + H+ + UDP-N-acetylmuramoyl-L-alanine  (cytosol)
   Genes: MOVS_RS07915
   KEGG R03193

2. UDP-N-acetylmuramoyl-L-alanine:D-glutamate ligase(ADP-forming), EC 6.3.2.9
   ATP + D-Glutamate + UDP-N-acetylmuramoyl-L-alanine -> ADP + Phosphate + H+ + UDP-N-acetylmuramoyl-L-alanyl-D-glutamate  (cytosol)
   Genes: MOVS_RS01885
   KEGG R02783

3. glutamate racemase, EC 5.1.1.3
   L-Glutamate <-> D-Glutamate  (cytosol)
   Genes: MOVS_RS01675
   KEGG R00260

Genes: MOVS_RS07915, MOVS_RS01885, MOVS_RS01675

Subsystem: D-Glutamine and D-glutamate metabolism